Organism: Bos taurus
Category: Metabolic

## Summary
A triglyceride (TG, triacylglycerol, TAG, or triacylglyceride) is an ester derived from glycerol and three fatty acids. Triglycerides are the main constituents of body fat in humans and other animals, as well as vegetable fat. They are also present in the blood to enable the bidirectional transference of adipose fat and blood glucose from the liver, and are a major component of human skin oils (Wikipedia). De novo biosynthesis of triglycerides is also known as the phosphatidic acid pathway, and it is mainly associated with the liver and adipose tissue. All membrane-localized enzymes are coloured dark green in the image. First, dihydroxyacetone phosphate (or glycerone phosphate) from glycolysis is used by the cytosolic enzyme glycerol-3-phosphate dehydrogenase [NAD(+)] to synthesize sn-glycerol 3-phosphate. Second, the mitochondrial outer membrane enzyme glycerol-3-phosphate acyltransferase esterifies an acyl-group to the sn-1 position of sn-glycerol 3-phosphate to form 1-acyl-sn-glycerol 3-phosphate (lysophosphatidic acid or LPA). The next three steps are localized to the endoplasmic reticulum membrane. The enzyme 1-acyl-sn-glycerol-3-phosphate acyltransferase converts LPA into phosphatidic acid (1,2-diacyl-sn-glycerol 3-phosphate) by esterifying an acyl-group to the sn-2 position of the glycerol backbone. Next, magnesium-dependent phosphatidate phosphatase catalyzes the conversion of phosphatidic acid into diacylglycerol. Last, the enzyme diacylglycerol O-acyltransferase synthesizes triacylglycerol from diacylglycerol and a fatty acyl-CoA.

## Reactions
1. NADH + Dihydroxyacetone phosphate + Hydrogen Ion => NAD + Glycerol 3-phosphate; enzyme: Glycerol-3-phosphate dehydrogenase [NAD(+)], cytoplasmic (GPD1)
2. Pentadecanoyl-CoA + Glycerol 3-phosphate => Coenzyme A + LPA(15:0/0:0); enzyme: Dihydroxyacetone phosphate acyltransferase (GNPAT)
3. Transport: LPA(15:0/0:0) [Mitochondrial Outer Membrane] => LPA(15:0/0:0) [Endoplasmic Reticulum Membrane]
4. LPA(15:0/0:0) + cis-Vaccenoyl-CoA => Coenzyme A + PA(15:0/18:1(11Z)); enzyme: 1-acyl-sn-glycerol-3-phosphate acyltransferase alpha (AGPAT1)
5. Water + PA(15:0/18:1(11Z)) => DG(15:0/18:1(11Z)/0:0) + Phosphate; enzyme: Lipin 1 (LPIN1)
6. DG(15:0/18:1(11Z)/0:0) + alpha-Linolenoyl-CoA => Coenzyme A + TG(15:0/18:1(11Z)/18:3(9Z,12Z,15Z)); enzyme: Diacylglycerol O-acyltransferase 1 (DGAT1)

## Linked pathways
Glycolysis via Dihydroxyacetone phosphate

## Proteins
Glycerol-3-phosphate dehydrogenase [NAD(+)], cytoplasmic (GPD1, Q5EA88); Dihydroxyacetone phosphate acyltransferase (GNPAT, A4IF87); Lipin 1 (LPIN1, E1BPE8); Diacylglycerol O-acyltransferase 1 (DGAT1, Q8MK44); 1-acyl-sn-glycerol-3-phosphate acyltransferase alpha (AGPAT1, Q95JH2)

## Metabolites
Coenzyme A; DG(15:0/18:1(11Z)/0:0); Dihydroxyacetone phosphate; Glycerol 3-phosphate; Hydrogen Ion; LPA(15:0/0:0); NAD; NADH; PA(15:0/18:1(11Z)); Pentadecanoyl-CoA; Phosphate; TG(15:0/18:1(11Z)/18:3(9Z,12Z,15Z)); Water; alpha-Linolenoyl-CoA; cis-Vaccenoyl-CoA

Pathway: De Novo Triacylglycerol Biosynthesis TG(15:0/18:1(11Z)/18:3(9Z,12Z,15Z)) (SMP0073599, PW074615)